Glycolysis / Gluconeogenesis in Corynebacterium diphtheriae (strain HC03)
Subsystem of Path2Models BMID000000141358, a genome-scale metabolic model of Corynebacterium diphtheriae (strain HC03). It holds 40 reactions and 60 genes.
The model assigns no subsystems; reactions are grouped by the KEGG pathway of their KEGG reaction, so a group may be only a fragment of its pathway. Arrows are two-way because the pipeline did not curate directions.

1. D-fructose-1,6-bisphosphate D-glyceraldehyde-3-phosphate-lyase (glycerone-phosphate-forming) (MNXR2184_i), EC 4.1.2.13
   D-fructofuranose 1,6-bisphosphate(4-) <-> D-glyceraldehyde 3-phosphate + glycerone phosphate  (intracellular)
   Genes: CDHC03_1987 or MetaCyc_GH8A_2042_MONOMER

2. D-glyceraldehyde-3-phosphate:NAD+ oxidoreductase (phosphorylating) (MNXR2549_i), EC 1.2.1.12, 1.2.1.13, 1.2.1.59
   H(+) + NADH(2-) + 3-phosphonato-D-glyceroyl phosphate(4-) <-> D-glyceraldehyde 3-phosphate + NAD(+) + phosphate  (intracellular)
   Genes: CDHC03_0799 or CDHC03_1213 or MetaCyc_GH8A_822_MONOMER or MetaCyc_GH8A_1248_MONOMER

3. D-glyceraldehyde-3-phosphate aldose-ketose-isomerase (MNXR5115_i), EC 5.3.1.1
   glycerone phosphate <-> D-glyceraldehyde 3-phosphate  (intracellular)
   Genes: CDHC03_1211 or MetaCyc_GH8A_1246_MONOMER

4. D-glyceraldehyde-3-phosphate:NADP+ oxidoreductase (phosphorylating) (MNXR2550_i), EC 1.2.1.13, 1.2.1.59
   H(+) + 3-phosphonato-D-glyceroyl phosphate(4-) + NADPH <-> NADP(+) + D-glyceraldehyde 3-phosphate + phosphate  (intracellular)
   Genes: CDHC03_0799 or CDHC03_1213 or MetaCyc_GH8A_822_MONOMER or MetaCyc_GH8A_1248_MONOMER

5. D-glyceraldehyde 3-phosphate:NADP+ oxidoreductase (MNXR6972_i), EC 1.2.1.9
   H2O + NADP(+) + D-glyceraldehyde 3-phosphate <-> 2 H(+) + 3-phospho-D-glycerate + NADPH  (intracellular)
   Genes: MetaCyc_GH8A_822_MONOMER or MetaCyc_GH8A_1248_MONOMER

6. 2-Phospho-D-glycerate 2,3-phosphomutase (MNXR4195_i), EC 5.4.2.1, 5.4.2.4
   3-phospho-D-glycerate <-> 2-phospho-D-glycerate  (intracellular)
   Genes: CDHC03_0318 or CDHC03_1576 or CDHC03_1672 or CDHC03_2127 or MetaCyc_GH8A_332_MONOMER or MetaCyc_GH8A_354_MONOMER or MetaCyc_GH8A_1613_MONOMER or MetaCyc_GH8A_1712_MONOMER or MetaCyc_GH8A_2186_MONOMER

7. 2-phospho-D-glycerate hydro-lyase (phosphoenolpyruvate-forming) (MNXR1898_i), EC 4.2.1.11
   H2O + phosphoenolpyruvate <-> 2-phospho-D-glycerate  (intracellular)
   Genes: CDHC03_0822 or MetaCyc_GH8A_846_MONOMER

8. ATP:3-phospho-D-glycerate 1-phosphotransferase (MNXR4189_i), EC 2.7.2.3
   3-phosphonato-D-glyceroyl phosphate(4-) + ADP <-> 3-phospho-D-glycerate + ATP  (intracellular)
   Genes: CDHC03_1212 or MetaCyc_GH8A_1247_MONOMER

9. Ethanol:NADP+ oxidoreductase (MNXR649_i), EC 1.1.1.1, 1.1.1.184, 1.1.1.191, 1.1.1.2, 1.1.1.21, 1.1.1.215, 1.1.1.263, 1.1.1.265, 1.1.1.283, 1.1.1.71, 1.1.1.72, 1.1.1.79, 1.1.1.91
   H(+) + NADPH + acetaldehyde <-> ethanol + NADP(+)  (intracellular)
   Genes: CDHC03_2008

10. ethanol:NAD+ oxidoreductase (MNXR648_i), EC 1.1.1.1, 1.1.1.6, 1.1.1.71, 1.1.1.78
   H(+) + NADH(2-) + acetaldehyde <-> ethanol + NAD(+)  (intracellular)
   Genes: CDHC03_2008 or MetaCyc_GH8A_2063_MONOMER

11. ethanol:cytochrome c oxidoreductase (MNXR59803_i), EC 1.1.2.8
   2 H(+) + 2 ferrocytochrome c + acetaldehyde <-> 2 ferricytochrome c + ethanol  (intracellular)
   Genes: CDHC03_2008

12. ethanol:cytochrome c oxidoreductase (MNXR61040_i), EC 1.1.2.7
   2 H(+) + 2 a reduced cytochrome cL + acetaldehyde <-> ethanol + 2 Cytochrome cL  (intracellular)
   Genes: CDHC03_2008

13. (S)-Lactate:NAD+ oxidoreductase (MNXR3215_i), EC 1.1.1.27
   H(+) + NADH(2-) + pyruvate <-> (S)-lactate + NAD(+)  (intracellular)
   Genes: CDHC03_0355 or CDHC03_2137 or MetaCyc_GH8A_369_MONOMER or MetaCyc_GH8A_2196_MONOMER

14. enzyme N6-(dihydrolipoyl)lysine:NAD+ oxidoreductase (MNXR60456_i), EC 1.8.1.4
   H(+) + NADH(2-) + Enzyme N6-(lipoyl)lysine <-> dihydrolipoylprotein + NAD(+)  (intracellular)
   Genes: CDHC03_0297 or CDHC03_0570 or CDHC03_1551 or CDHC03_1585

15. acetyl-CoA:enzyme N6-(dihydrolipoyl)lysine S-acetyltransferase (MNXR15075_i), EC 2.3.1.12
   dihydrolipoylprotein + acetyl-CoA(4-) <-> CoA + [Dihydrolipoyllysine-residue acetyltransferase] S-acetyldihydrolipoyllysine  (intracellular)
   Genes: CDHC03_0297 or CDHC03_0570 or CDHC03_1585

16. R03270 (MNXR59470_i), EC 1.2.4.1
   H(+) + [Dihydrolipoyllysine-residue acetyltransferase] S-acetyldihydrolipoyllysine + Thiamine diphosphate <-> 2-Hydroxyethyl-ThPP + Enzyme N6-(lipoyl)lysine  (intracellular)
   Genes: CDHC03_1585 or CDHC03_0297 or CDHC03_0570

17. pyruvate:thiamin diphosphate acetaldehydetransferase (decarboxylating) (MNXR59103_i), EC 1.2.4.1, 2.2.1.6, 4.1.1.1
   H(+) + H(+) + pyruvate + Thiamine diphosphate <-> CO(2) + 2-Hydroxyethyl-ThPP  (intracellular)
   Genes: CDHC03_1585 or CDHC03_1003 or CDHC03_1004 or CDHC03_0297 or CDHC03_0570 or MetaCyc_GH8A_1623_MONOMER or MetaCyc_GH8A_1878_MONOMER

18. GTP:oxaloacetate carboxy-lyase (adding GTP;phosphoenolpyruvate-forming) (MNXR55831_i), EC 4.1.1.32
   H(+) + oxaloacetate + GTP <-> CO(2) + GDP(2-) + phosphoenolpyruvate  (intracellular)
   Genes: CDHC03_2063 or CDHC03_1027 or MetaCyc_GH8A_1056_MONOMER or MetaCyc_GH8A_2122_MONOMER

19. ITP:oxaloacetate carboxy-lyase (adding ITP; phosphoenolpyruvate-forming) (MNXR57656_i), EC 4.1.1.32, 4.1.1.49
   H(+) + CO(2) + phosphoenolpyruvate + IDP <-> ITP(3-) + oxaloacetate  (intracellular)
   Genes: CDHC03_2063 or CDHC03_1027

20. ATP:oxaloacetate carboxy-lyase (transphosphorylating;phosphoenolpyruvate-forming) (MNXR4383_i), EC 4.1.1.49
   CO(2) + ADP + phosphoenolpyruvate <-> ATP + oxaloacetate  (intracellular)
   Genes: CDHC03_1027 or CDHC03_2063 or MetaCyc_GH8A_1056_MONOMER or MetaCyc_GH8A_2122_MONOMER

21. pyruvate:ferredoxin 2-oxidoreductase (CoA-acetylating) (MNXR56605_i), EC 1.2.7.-, 1.2.7.1
   H(+) + CO(2) + reduced ferredoxin + acetyl-CoA(4-) <-> CoA + oxidized ferredoxin + pyruvate  (intracellular)
   Genes: CDHC03_0297 or CDHC03_0310 or CDHC03_0570 or CDHC03_1585

22. ATP:pyruvate 2-O-phosphotransferase (MNXR4545_i), EC 2.7.1.40
   pyruvate + ATP <-> H(+) + ADP + phosphoenolpyruvate  (intracellular)
   Genes: CDHC03_1466 or CDHC03_1682 or MetaCyc_GH8A_1503_MONOMER

23. Acetaldehyde:NAD+ oxidoreductase (MNXR657_i), EC 1.17.1.4, 1.2.1.18, 1.2.1.19, 1.2.1.21, 1.2.1.22, 1.2.1.24, 1.2.1.28, 1.2.1.3, 1.2.1.31, 1.2.1.32, 1.2.1.36, 1.2.1.39, 1.2.1.41, 1.2.1.46, 1.2.1.47, 1.2.1.48, 1.2.1.5, 1.2.1.69, 1.2.1.8, 1.5.1.12
   H2O + acetaldehyde + NAD(+) <-> 2 H(+) + NADH(2-) + acetate  (intracellular)
   Genes: MetaCyc_GH8A_2004_MONOMER or MetaCyc_GH8A_2064_MONOMER or MetaCyc_GH8A_2285_MONOMER

24. Acetaldehyde:NADP+ oxidoreductase (MNXR658_i), EC 1.2.1.3, 1.2.1.4, 1.2.1.5
   H2O + NADP(+) + acetaldehyde <-> 2 H(+) + acetate + NADPH  (intracellular)
   Genes: MetaCyc_GH8A_2004_MONOMER

25. Acetate:CoA ligase (AMP-forming) (MNXR453_i), EC 6.2.1.1
   diphosphate(3-) + AMP + acetyl-CoA(4-) <-> CoA + acetate + ATP  (intracellular)
   Genes: MetaCyc_GH8A_2012_MONOMER

26. ATP:D-fructose-6-phosphate 1-phosphotransferase (MNXR39694_i), EC 2.7.1.11
   H(+) + D-fructofuranose 1,6-bisphosphate(4-) + ADP <-> ATP + beta-D-fructofuranose 6-phosphate(2-)  (intracellular)
   Genes: CDHC03_0993 or CDHC03_0843 or MetaCyc_GH8A_1019_MONOMER or MetaCyc_GH8A_1391_MONOMER

27. D-Fructose-1,6-bisphosphate 1-phosphohydrolase (MNXR39683_i), EC 3.1.3.11
   H2O + D-fructofuranose 1,6-bisphosphate(4-) <-> beta-D-fructofuranose 6-phosphate(2-) + phosphate  (intracellular)
   Genes: CDHC03_0843 or CDHC03_0993 or MetaCyc_GH8A_868_MONOMER

28. alpha-D-Glucose 6-phosphate ketol-isomerase (MNXR35757_i), EC 5.3.1.9
   beta-D-fructofuranose 6-phosphate(2-) <-> alpha-D-glucose 6-phosphate(2-)  (intracellular)
   Genes: CDHC03_0745 or MetaCyc_GH8A_768_MONOMER

29. alpha-D-Glucose 1-phosphate 1,6-phosphomutase (MNXR34277_i), EC 5.4.2.10, 5.4.2.2, 5.4.2.5, 5.4.2.6, 5.4.2.8
   alpha-D-glucose 6-phosphate(2-) <-> alpha-D-glucose 1-phosphate(2-)  (intracellular)
   Genes: CDHC03_1765 or MetaCyc_GH8A_1812_MONOMER

30. alpha-D-Glucose 6-phosphate ketol-isomerase (MNXR6501_i), EC 5.1.3.15, 5.3.1.9
   alpha-D-glucose 6-phosphate(2-) <-> beta-D-glucose 6-phosphate(2-)  (intracellular)
   Genes: CDHC03_0745 or CDHC03_2233

31. D-glucose-6-phosphate aldose-ketose-isomerase (MNXR31472_i), EC 5.3.1.9
   beta-D-fructofuranose 6-phosphate(2-) <-> beta-D-glucose 6-phosphate(2-)  (intracellular)
   Genes: CDHC03_0745 or MetaCyc_GH8A_768_MONOMER

32. ATP:beta-D-glucose 6-phosphotransferase (MNXR5673_i), EC 2.7.1.1, 2.7.1.2
   H(+) + beta-D-glucose 6-phosphate(2-) + ADP <-> beta-D-glucose + ATP  (intracellular)
   Genes: CDHC03_0442 or CDHC03_1531 or CDHC03_1327

33. Polyphosphate:D-glucose 6-phosphotransferase (MNXR14975_i), EC 2.7.1.63
   beta-D-glucose + an oligophosphate <-> an oligophosphate + beta-D-glucose 6-phosphate(2-)  (intracellular)
   Genes: CDHC03_1327 or CDHC03_0442 or CDHC03_1531

34. Polyphosphate:D-glucose 6-phosphotransferase (MNXR14977_i), EC 2.7.1.63
   an oligophosphate + alpha-D-glucose <-> an oligophosphate + alpha-D-glucose 6-phosphate(2-)  (intracellular)
   Genes: CDHC03_1327 or CDHC03_0442 or CDHC03_1531

35. ATP:alpha-D-glucose 6-phosphotransferase (MNXR14890_i), EC 2.7.1.1, 2.7.1.2
   H(+) + alpha-D-glucose 6-phosphate(2-) + ADP <-> ATP + alpha-D-glucose  (intracellular)
   Genes: CDHC03_0442 or CDHC03_1531 or CDHC03_1327

36. alpha-D-Glucose 6-phosphate phosphohydrolase (MNXR14892_i), EC 3.1.3.9
   H2O + alpha-D-glucose 6-phosphate(2-) <-> phosphate + alpha-D-glucose  (intracellular)
   Genes: CDHC03_0442 or CDHC03_1327 or CDHC03_1531

37. ADP:D-glucose 6-phosphotransferase (MNXR18584_i), EC 2.7.1.147
   H(+) + AMP + alpha-D-glucose 6-phosphate(2-) <-> ADP + alpha-D-glucose  (intracellular)
   Genes: CDHC03_0442 or CDHC03_1327 or CDHC03_1531

38. D-glucose 1-epimerase (MNXR6549_i), EC 5.1.3.3
   beta-D-glucose <-> alpha-D-glucose  (intracellular)

39. ADP:D-glucose 6-phosphotransferase (MNXR18585_i), EC 2.7.1.147
   H(+) + AMP + beta-D-glucose 6-phosphate(2-) <-> beta-D-glucose + ADP  (intracellular)
   Genes: CDHC03_0442 or CDHC03_1327 or CDHC03_1531

40. ADP:D-fructose-6-phosphate 1-phosphotransferase (MNXR39702_i), EC 2.7.1.146
   H(+) + AMP + D-fructofuranose 1,6-bisphosphate(4-) <-> ADP + beta-D-fructofuranose 6-phosphate(2-)  (intracellular)
   Genes: CDHC03_0843 or CDHC03_0993

Genes: CDHC03_1987, MetaCyc_GH8A_2042_MONOMER, CDHC03_2008, MetaCyc_GH8A_2063_MONOMER, CDHC03_1585, CDHC03_1003, CDHC03_1004, CDHC03_0297, CDHC03_0570, MetaCyc_GH8A_1623_MONOMER, MetaCyc_GH8A_1878_MONOMER, CDHC03_0355, CDHC03_2137, MetaCyc_GH8A_369_MONOMER, MetaCyc_GH8A_2196_MONOMER, CDHC03_1466, CDHC03_1682, MetaCyc_GH8A_1503_MONOMER, CDHC03_0822, MetaCyc_GH8A_846_MONOMER, CDHC03_0318, CDHC03_1576, CDHC03_1672, CDHC03_2127, MetaCyc_GH8A_332_MONOMER, MetaCyc_GH8A_354_MONOMER, MetaCyc_GH8A_1613_MONOMER, MetaCyc_GH8A_1712_MONOMER, MetaCyc_GH8A_2186_MONOMER, CDHC03_0799, CDHC03_1213, MetaCyc_GH8A_822_MONOMER, MetaCyc_GH8A_1248_MONOMER, CDHC03_1211, MetaCyc_GH8A_1246_MONOMER, CDHC03_0993, CDHC03_0843, MetaCyc_GH8A_1019_MONOMER, MetaCyc_GH8A_1391_MONOMER, MetaCyc_GH8A_868_MONOMER, CDHC03_0745, MetaCyc_GH8A_768_MONOMER, CDHC03_1765, MetaCyc_GH8A_1812_MONOMER, CDHC03_0442, CDHC03_1531, CDHC03_1327, CDHC03_2233, CDHC03_1551, CDHC03_1212, MetaCyc_GH8A_1247_MONOMER, CDHC03_2063, CDHC03_1027, MetaCyc_GH8A_1056_MONOMER, MetaCyc_GH8A_2122_MONOMER, CDHC03_0310, MetaCyc_GH8A_2004_MONOMER, MetaCyc_GH8A_2064_MONOMER, MetaCyc_GH8A_2285_MONOMER, MetaCyc_GH8A_2012_MONOMER